Pentose and glucuronate interconversions in Microcystis aeruginosa PCC 9432
Subsystem of Microcystis_aeruginosa_PCC_9432_net_KBase_model (jackmeersman/ComputationalBiologyResearch), a genome-scale metabolic model of Microcystis aeruginosa PCC 9432. It holds 5 reactions and 5 genes.
The model file names no subsystems; reactions are grouped by the subsystem or pathway that their identifiers have in BiGG, VMH, KEGG or MetaCyc, so a group may be only a fragment of its pathway.

- L-Arabinose <-> L-Ribulose in the cytosol_0. L Arabinose aldose ketose isomerase (EC 5.3.1.4), encoded by kb|g.24951.CDS.2040 or kb|g.24951.CDS.2636.
- Xylose <-> D-Lyxulose in the cytosol_0. D xylose aldose ketose isomerase (EC 5.3.1.5), encoded by kb|g.24951.CDS.61.
- L-Xylulose 1-phosphate <-> Glycerone-phosphate + Glycolaldehyde in the cytosol_0. L xylulose 1 phosphate glycolaldehyde lyase glycerone phosphate forming (EC 4.1.2.19), encoded by kb|g.24951.CDS.4137.
- Glucose-1-phosphate + UTP -> PPi + UDP-glucose in the cytosol_0. UTP:alpha-D-glucose-1-phosphate uridylyltransferase (EC 2.7.7.9), encoded by unknown gene.
- H2O + 2 NAD + UDP-glucose <-> 2 NADH + 3 H+ + UDPglucuronate in the cytosol_0. UDP glucose NAD 6 oxidoreductase (EC 1.1.1.22), encoded by kb|g.24951.CDS.2925.

Genes: kb|g.24951.CDS.2925, kb|g.24951.CDS.2040, kb|g.24951.CDS.2636, kb|g.24951.CDS.61, kb|g.24951.CDS.4137